EMBL GEMs Veillonella montpellierensis DSM 17217, a genome-scale metabolic model of Veillonella montpellierensis DSM 17217: subsystems with one or two reactions
The model file names no subsystems; reactions are grouped by the subsystem or pathway that their identifiers have in BiGG, VMH, KEGG or MetaCyc, so a group may be only a fragment of its pathway.

Ubiquinone and other terpenoid-quinone biosynthesis
1. 2 succinyl 6 hydroxy 2 4 cyclohexadiene 1 carboxylate synthase (2S6HCCi), EC 2.2.1.9, 2.5.1.64, 4.1.1.71
   2-Oxoglutarate + H+ + Isochorismate → 2-Succinyl-6-hydroxy-2,4-cyclohexadiene-1-carboxylate + CO2 + Pyruvate  (cytosol)
   Genes: WP_028257805.1

Aromatic Compounds Degradation, B Ketoadipate pathway
1. 3-oxoadipate CoA-transferase (3OADPCOAT), EC 2.8.3.6
   Succinyl-CoA + 3-Oxoadipate → 3-Oxoadipyl-CoA + Succinate  (cytosol)

Benzoate degradation
1. 3-oxoadipyl-CoA thiolase (3OXCOAT), EC 2.3.1.174
   CoA + 3-Oxoadipyl-CoA → Acetyl-CoA + Succinyl-CoA  (cytosol)
   Genes: WP_028256979.1

Aminosugars metabolism
1. Phosphoacetylglucosamine mutase (ACGAMPM), EC 5.4.2.3
   N-Acetyl-D-glucosamine 6-phosphate ⇌ N-Acetyl-D-glucosamine 1-phosphate  (cytosol)
   Genes: WP_028257634.1

Nucleotides and nucleic acids
1. Deoxycytidine kinase (ADADir), EC 2.7.1.145, 2.7.1.213, 2.7.1.74
   ATP + Deoxycytidine → ADP + DCMP + H+  (cytosol)
2. Phosphoribosylaminoimidazole synthetase (PRAIS_1), EC 6.3.3.1
   ATP + 2-(Formamido)-N1-(5-phospho-D-ribosyl)acetamidine → ADP + 5-amino-1-(5-phospho-D-ribosyl)imidazole + H+ + Phosphate  (cytosol)
   Genes: WP_028257799.1

Nucleotide Metabolism
1. Adenylate kinase (Inorganic triphosphate) (ADK2), EC 2.7.4.3
   AMP + Inorganic triphosphate ⇌ ADP + Diphosphate  (cytosol)
   Genes: WP_028257999.1
2. CTP synthase  NH3 (CTPS1), EC 6.3.4.2
   ATP + Ammonium + UTP → ADP + CTP + 2 H+ + Phosphate  (cytosol)
   Genes: WP_028258130.1

Nucleotides
1. Adenylate kinase (d form) (ADKd)
   DAMP + DATP ⇌ 2 DADP  (cytosol)
   Genes: WP_028257999.1

Thiamine metabolism
1. 4 amino 5 hydroxymethyl 2 methylpyrimidine synthetase (AHMMPS)
   5-amino-1-(5-phospho-D-ribosyl)imidazole + 2 H+ → 4-Amino-5-hydroxymethyl-2-methylpyrimidine + Glycolaldehyde + Phosphate  (cytosol)
   Genes: WP_028257677.1

IMP Biosynthesis
1. Phosphoribosylaminoimidazole carboxylase (AIRCr), EC 4.1.1.21
   5-amino-1-(5-phospho-D-ribosyl)imidazole + CO2 ⇌ 5-amino-1-(5-phospho-D-ribosyl)imidazole-4-carboxylate + H+  (cytosol)
   Genes: WP_028257797.1

Stickland Reaction
1. D-alanine transaminase (ALATA_D), EC 2.6.1.21
   2-Oxoglutarate + D-Alanine ⇌ D-Glutamate + Pyruvate  (cytosol)
   Genes: WP_028257208.1

Phenylalanine, tyrosine and tryptophan biosynthesis
1. Anthranilate synthase 2 (ANS2), EC 4.1.3.27
   Chorismate + Ammonium → Anthranilate + H+ + H2O + Pyruvate  (cytosol)
   Genes: WP_028258098.1 and WP_028258099.1

ATP-driven transport
1. L-arginine transport via ABC system (ARGabc), EC 3.6.3.21
   ATP [cytosol] + H2O [cytosol] + L-Arginine [extracellular space] → ADP [cytosol] + L-Arginine [cytosol] + H+ [cytosol] + Phosphate [cytosol]
   Genes: WP_028256883.1 and WP_028257426.1 and WP_038113284.1

Coenzymes and prosthetic groups
1. Biotin synthase (BTS_1), EC 2.8.1.6
   Dethiobiotin + 2 Sulfur → Biotin + H+ + Hydrogen sulfide  (cytosol)

Pyrimidine metabolism
1. DCMP deaminase (DCMPDA), EC 3.5.4.12
   DCMP + H+ + H2O ⇌ DUMP + Ammonium  (cytosol)
   Genes: WP_028257297.1
2. Uridine kinase (ITP:Uridine) (URIK3), EC 2.7.1.48
   ITP + Uridine → H+ + IDP + UMP  (cytosol)

Purine metabolism
1. Deoxyguanosine kinase (DGNSK), EC 2.7.1.113, 2.7.1.145, 2.7.1.74
   ATP + Deoxyguanosine → ADP + DGMP + H+  (cytosol)
2. Nucleoside diphosphate kinase  ATPIDP (NDPK9), EC 2.7.4.6
   ATP + IDP → ADP + ITP  (cytosol)
   Genes: WP_028257696.1

Glycerolipid metabolism
1. Dihydroxyacetone kinase (DHAK), EC 2.7.1.29
   ATP + Dihydroxyacetone → ADP + Dihydroxyacetone phosphate + H+  (cytosol)
   Genes: WP_028257312.1

Polyprenyl Metabolism
1. Decaprenyl synthase (DPPS), EC 2.5.1.91
   Farnesyl diphosphate + 7 Isopentenyl diphosphate → 7 Diphosphate + All trans Decaprenyl diphosphate  (cytosol)
   Genes: WP_028256912.1
2. Undecaprenyl-diphosphate synthase (UDPDPS)
   Isopentenyl diphosphate + All trans Decaprenyl diphosphate → Diphosphate + Undecaprenyl diphosphate  (cytosol)
   Genes: WP_028256912.1

Fatty Acid Degradation
1. Fatty acid  CoA ligase  tetradecanoate (FACOAL140)
   ATP + CoA + Tetradecanoate (n-C14:0) → AMP + Diphosphate + Tetradecanoyl-CoA (n-C14:0CoA)  (cytosol)
   Genes: WP_028256978.1

Fatty acid activation
1. Fatty acid  CoA ligase  octadecenoate (FACOAL181)
   ATP + CoA + Octadecenoate (n-C18:1) → AMP + Octadecenoyl-CoA (n-C18:1CoA) + Diphosphate  (cytosol)
   Genes: WP_028256978.1

Fatty Acid Metabolism
1. FAO10
   ATP + 9 CoA + 7 FAD + 8 H2O + 8 NAD+ + Octadecenoate (n-C18:1) → 9 Acetyl-CoA + AMP + 7 FADH2 + 8 H+ + 8 NADH + Diphosphate  (cytosol)
2. Fatty acid oxidation (octadecanoate) (FAO3)
   ATP + 9 CoA + 8 FAD + 8 H2O + 8 NAD+ + Octadecanoate (n-C18:0) → 9 Acetyl-CoA + AMP + 8 FADH2 + 8 H+ + 8 NADH + Diphosphate  (cytosol)

Phosphate and sulfur
1. FmnRD dependent monooxygenase  methanesulfonate (FDMO_1)
   Methanesulfonate + O2 + Flavin mononucleotide reduced → Formaldehyde + FMN + H+ + H2O + Sulfite  (cytosol)

Central Metabolism
1. Fumarate reductase / succinate dehydrogenase (irreversible) (periplasmic, membrane potential dissipating) (FRD2rpp)
   Menaquinone 8 [cytosol] + Succinate [cytosol] + 2 H+ [periplasm] → Fumarate [cytosol] + 2 H+ [cytosol] + Menaquinol 8 [cytosol]
   Genes: WP_028257583.1 and WP_028257584.1 and WP_028257585.1
2. Isobutyryl-CoA mutase (IBTMr), EC 5.4.99.13
   Butanoyl-CoA ⇌ Isobutyryl-CoA  (cytosol)
   Genes: WP_028257147.1 and WP_028257148.1

Respiratory chain
1. FRDO, EC 1.18.1.2
   NADP+ + Reduced ferredoxin ⇌ H+ + NADPH + Oxidized ferredoxin  (cytosol)

Galactose metabolism
1. Galactose 1 phosphate uridylyltransferase (GALT), EC 2.7.7.64
   Alpha-D-Galactose 1-phosphate + H+ + UTP ⇌ Diphosphate + UDPgalactose  (cytosol)
   Genes: WP_028257940.1

Glyoxylate and dicarboxylate metabolism
1. Glycolate oxidase (GLYCTO1), EC 1.1.3.15
   Glycolate + O2 → Glyoxylate + Hydrogen peroxide  (cytosol)
2. Serine-glyoxilate aminotransferase (SPT_syn), EC 2.6.1.45
   Glyoxylate + L-Serine ⇌ Glycine + Hydroxypyruvate  (cytosol)

Methylglyoxal Metabolism
1. Hydroxyacylglutathione hydrolase (GLYOX), EC 3.1.2.6
   H2O + (R)-S-Lactoylglutathione → Reduced glutathione + H+ + D-Lactate  (cytosol)
   Genes: WP_028257112.1
2. Methylglyoxal synthase (MGSA), EC 4.2.3.3
   Dihydroxyacetone phosphate → Methylglyoxal + Phosphate  (cytosol)
   Genes: none (spontaneous)

Calvin cycle/Pentose phosphate pathway
1. Glyoxalase I; Ni-dependent (GLYOX_1), EC 4.4.1.5
   (R)-S-Lactoylglutathione ⇌ Reduced glutathione + Methylglyoxal  (cytosol)

Nitrite metabolism
1. Hydroxylamine reductase (HAMR), EC 1.7.99.1
   2 H+ + NADH + Hydroxylamine → H2O + NAD+ + Ammonium  (cytosol)
   Genes: WP_028258110.1
2. NTRARz
   Nitrate + Reduced thioredoxin → H2O + Nitrite + Oxidized thioredoxin  (cytosol)
   Genes: WP_028257421.1

Butanoate metabolism
1. HCO3 equilibration reaction (HCO3E), EC 4.2.1.1
   CO2 + H2O ⇌ H+ + Bicarbonate  (cytosol)
   Genes: WP_028257233.1 (can also be spontaneous)

Sulfur metabolism
1. Metanesulfonate reductase  NADPH2 (MSULR), EC 1.8.2.2
   3 H2O + 3 NADP+ + Methanethiol ⇌ 4 H+ + Methanesulfonate + 3 NADPH  (cytosol)

Redox Metabolism
1. MYCTR
   NADP+ + 2 Mycothiol (reduced) ⇌ H+ + NADPH + Mycothiol (oxidized - dimer)  (cytosol)
   Genes: WP_028257850.1
2. MYCTR2
   Oxidized glutathione + 2 Mycothiol (reduced) ⇌ 2 Reduced glutathione + Mycothiol (oxidized - dimer)  (cytosol)
   Genes: WP_028257850.1

NAD Metabolism
1. Nicotinate-mononucleotide adenylyltransferase (NADS2), EC 6.3.5.1
   ATP + Deamino-NAD+ + L-Glutamine + H2O → AMP + L-Glutamate + H+ + NAD+ + Diphosphate  (cytosol)
   Genes: WP_028257165.1 or WP_028257959.1

Nicotinate and nicotinamide metabolism
1. NAPRTase (NAPRT), EC 2.4.2.11
   H+ + Nicotinate + 5-Phospho-alpha-D-ribose 1-diphosphate → Nicotinate D-ribonucleotide + Diphosphate  (cytosol)
   Genes: WP_028257958.1

Biomass and maintenance functions
1. Nucleoside-triphosphatase (ATP) (NTP1), EC 3.6.4.9
   ATP + H2O → ADP + H+ + Phosphate  (cytosol)
   Genes: WP_028256919.1 or WP_028257665.1 or WP_051212171.1
2. ATP maintenance requirement (ATPM), EC 3.6.1.15, 3.6.1.3, 3.6.1.5
   ATP + H2O → ADP + H+ + Phosphate  (cytosol)
   Genes: none (spontaneous)

Nitrogen metabolism
1. Nitrite Reductase (Ubiquinole-8, periplasm) (NTRIR3pp)
   3 Ubiquinol-8 [cytosol] + 2 H+ [periplasm] + Nitrite [periplasm] → 3 Ubiquinone-8 [cytosol] + 2 H2O [periplasm] + Ammonium [periplasm]
2. Nitrite Reductase (Menaquinole-8, periplasm) (NTRIR4pp)
   3 Menaquinol 8 [cytosol] + 2 H+ [periplasm] + Nitrite [periplasm] → 3 Menaquinone 8 [cytosol] + 2 H2O [periplasm] + Ammonium [periplasm]

Nitrate Reduction Pathway
1. Nitrite Reductase (hydroxylamine forming) (NTRIR5)
   5 H+ + Nitrite + 2 Ferredoxin (reduced form 4:2) → H2O + 2 Ferredoxin (oxidized form 4:2) + Hydroxylamine  (cytosol)

Respiration
1. Polyphosphate kinase (PPK2r)
   ATP + Diphosphate → ADP + Inorganic triphosphate  (cytosol)
   Genes: WP_028257610.1

Histidine metabolism
1. Phosphoribosylpyrophosphate synthetase (PRPPS), EC 2.7.6.1
   ATP + Alpha-D-Ribose 5-phosphate ⇌ AMP + H+ + 5-Phospho-alpha-D-ribose 1-diphosphate  (cytosol)
   Genes: WP_028257598.1

Raffinose Metabolism
1. Raffinose hydrolyzing enzyme (RAFH), EC 3.2.1.26
   H2O + Raffinose → D-Fructose + Melibiose  (cytosol)
   Genes: WP_028257699.1

Cofactor Metabolism
1. SHCHCS
   Isochorismate + Succinic semialdehyde → 2-Succinyl-6-hydroxy-2,4-cyclohexadiene-1-carboxylate + Pyruvate  (cytosol)

Oxidoreduction of electron transfer metabolites
1. Succinyl-coA reductase (NADPH) (SSCOARy), EC 1.2.1.76
   H+ + NADPH + Succinyl-CoA ⇌ CoA + NADP+ + Succinic semialdehyde  (cytosol)

FUM transport
1. Succinate:fumarate antiporter (SUCFUMt)
   Succinate [cytosol] + Fumarate [extracellular space] ⇌ Fumarate [cytosol] + Succinate [extracellular space]
   Genes: WP_028256937.1 or WP_028257826.1

SUC transport
1. Sucrose transport in via ABC transport (SUCRabc)
   ATP [cytosol] + H2O [cytosol] + Sucrose [extracellular space] → ADP [cytosol] + H+ [cytosol] + Phosphate [cytosol] + Sucrose [cytosol]

Cofactor and Prosthetic Group Metabolism
1. Hydrogen peroxide reductase (thioredoxin) (THIORDXi), EC 1.11.1.16
   Hydrogen peroxide + Reduced thioredoxin → 2 H2O + Oxidized thioredoxin  (cytosol)
   Genes: (WP_028257255.1 and WP_028257967.1) or (WP_028257967.1 and WP_051212039.1)

Tryptophan metabolism
1. Tryptophan transaminase (TRPTA), EC 2.6.1.27
   2-Oxoglutarate + L-Tryptophan ⇌ L-Glutamate + Indolepyruvate  (cytosol)
   Genes: WP_028257026.1 or WP_028257781.1

Aminosugar metabolism
1. UDP-N-acetyl-D-glucosamine 2-epimerase (Hydrolysis) (UAG2EMA), EC 5.1.3.7
   H2O + UDP-N-acetyl-D-glucosamine → N-Acetyl-D-mannosamine + H+ + UDP  (cytosol)
   Genes: WP_028257567.1 or WP_028258257.1